One subsystem of Path2Models BMID000000141413, a genome-scale metabolic model of Francisella tularensis subsp. tularensis TI0902: 19 reactions and 6 genes.
The model assigns no subsystems; reactions are grouped by the KEGG pathway of their KEGG reaction, so a group may be only a fragment of its pathway. Arrows are two-way because the pipeline did not curate directions.

- H(+) + NADH(2-) + folate <=> dihydrofolate(2-) + NAD(+) in the intracellular. dihydrofolate:NAD+ oxidoreductase (EC 1.5.1.3), encoded by FTV_0290. KEGG R02235.
- H(+) + NADH(2-) + dihydrofolate(2-) <=> (6S)-5,6,7,8-tetrahydrofolate + NAD(+) in the intracellular. 5,6,7,8-tetrahydrofolate:NAD+ oxidoreductase (EC 1.5.1.3), encoded by FTV_0290. KEGG R00936.
- 2 H(+) + 2 NADH(2-) + folate <=> (6S)-5,6,7,8-tetrahydrofolate + 2 NAD(+) in the intracellular. 5,6,7,8-tetrahydrofolate:NAD+ oxidoreductase (EC 1.5.1.3), encoded by FTV_0290. KEGG R00937.
- H(+) + dihydrofolate(2-) + NADPH <=> NADP(+) + (6S)-5,6,7,8-tetrahydrofolate in the intracellular. 5,6,7,8-tetrahydrofolate:NADP+ oxidoreductase (EC 1.5.1.3), encoded by FTV_0290. KEGG R00939.
- H(+) + NADPH + folate <=> dihydrofolate(2-) + NADP(+) in the intracellular. dihydrofolate:NADP+ oxidoreductase (EC 1.5.1.3), encoded by FTV_0290. KEGG R02236.
- H(+) + dihydrofolate(2-) + ADP + phosphate <=> ATP + L-glutamate + 7,8-dihydropteroate in the intracellular. 7,8-dihydropteroate:L-glutamate ligase (ADP-forming) (EC 6.3.2.12, 6.3.2.17), encoded by FTV_0344. KEGG R02237.
- 2-Amino-4-hydroxy-6-hydroxymethyl-7,8-dihydropteridine diphosphate + 4-aminobenzoate <=> diphosphate(3-) + 7,8-dihydropteroate in the intracellular. 2-amino-4-hydroxy-6-hydroxymethyl-7,8-dihydropteridine-diphosphate:4-aminobenzoate 2-amino-4-hydroxydihydropteridine-6-methenyltransferase (EC 2.5.1.15), encoded by FTV_0896. KEGG R03067.
- H2O + 7,8-dihydropteroate <=> 4-aminobenzoate + 2-amino-6-(hydroxymethyl)-7,8-dihydropteridin-4-ol in the intracellular. 2-amino-4-hydroxy-6-hydroxymethyl-7,8-dihydropteridine:4-aminobenzoate 2-amino-4-hydroxydihydropteridine-6-methenyltransferase (EC 2.5.1.15), encoded by FTV_0896. KEGG R03066.
- H(+) + 2-Amino-4-hydroxy-6-hydroxymethyl-7,8-dihydropteridine diphosphate + AMP <=> ATP + 2-amino-6-(hydroxymethyl)-7,8-dihydropteridin-4-ol in the intracellular. ATP:2-amino-4-hydroxy-6-hydroxymethyl-7,8-dihydropteridine 6'-pyrophosphotransferase (EC 2.7.6.3), encoded by FTV_0896. KEGG R03503.
- 7,8-dihydroneopterin <=> glycolaldehyde + 2-amino-6-(hydroxymethyl)-7,8-dihydropteridin-4-ol in the intracellular. 2-amino-4-hydroxy-6-(D-erythro-1,2,3-trihydroxypropyl)-7,8-dihydropteridine glycolaldehyde-lyase (EC 4.1.2.25), encoded by FTV_0897. KEGG R03504.
- H(+) + pyruvate + 4-aminobenzoate <=> 4-amino-4-deoxychorismate(1-) in the intracellular. 4-amino-4-deoxychorismate pyruvate-lyase (EC 4.1.3.38), encoded by FTV_0899. KEGG R05553.
- chorismate(2-) + L-glutamine zwitterion <=> 4-amino-4-deoxychorismate(1-) + L-glutamate in the intracellular. chorismate:L-glutamine aminotransferase (EC 2.6.1.85), encoded by FTV_0899. KEGG R01716.
- Tetrahydrofolyl-[Glu](n) + ATP + L-glutamate <=> Tetrahydrofolyl-[Glu](n) + ADP + phosphate in the intracellular. Tetrahydrofolyl-[Glu](n):L-glutamate gamma-ligase (ADP-forming) (EC 6.3.2.17), encoded by FTV_0344. KEGG R04241.
- ATP + (6S)-5,6,7,8-tetrahydrofolate + L-glutamate <=> a tetrahydrofolate-glutamate + ADP + phosphate in the intracellular. Tetrahydrofolate:L-glutamate gamma-ligase (ADP-forming) (EC 6.3.2.17), encoded by FTV_0344. KEGG R00942.
- 2 H(+) + 2 NADPH + folate <=> 2 NADP(+) + (6S)-5,6,7,8-tetrahydrofolate in the intracellular. 5,6,7,8-tetrahydrofolate:NADP+ oxidoreductase (EC 1.5.1.3), encoded by FTV_0290. KEGG R00940.
- H(+) + H2O + 7,8-dihydroneopterin 3'-triphosphate(4-) <=> 2,5-Diamino-6-(5'-triphosphoryl-3',4'-trihydroxy-2'-oxopentyl)- amino-4-oxopyrimidine in the intracellular. 2-Amino-4-hydroxy-6-(erythro-1,2,3-trihydroxypropyl) dihydropteridine triphosphate hydrolase (EC 3.5.4.16), encoded by FTV_0906. KEGG R04639.
- H(+) + triaminopyrimidine triphosphate <=> 2,5-Diamino-6-(5'-triphosphoryl-3',4'-trihydroxy-2'-oxopentyl)- amino-4-oxopyrimidine in the intracellular. 2,5-Diaminopyrimidine nucleoside triphosphate mutase (EC 3.5.4.16), encoded by FTV_0906. KEGG R05048.
- H(+) + H2O + GTP <=> Formamidopyrimidine nucleoside triphosphate in the intracellular. GTP 8,9-hydrolase (EC 3.5.4.16), encoded by FTV_0906. KEGG R00428.
- H2O + Formamidopyrimidine nucleoside triphosphate <=> 2 H(+) + formate + triaminopyrimidine triphosphate in the intracellular. formamidopyrimidine nucleoside triphosphate amidohydrolase (EC 3.5.4.16), encoded by FTV_0906. KEGG R05046.

Subsystem: Folate biosynthesis